Homo sapiens (matthiaskoenig/cy3sbml): Glutathione metabolism
Organism: Homo sapiens
3 reactions and 11 genes.
The model file names no subsystems; reactions are grouped by the subsystem or pathway that their identifiers have in BiGG, VMH, KEGG or MetaCyc, so a group may be only a fragment of its pathway.

1. Gamma-glutamylcyclotransferase
   M 5 L Glutamyl L alanine - [extracellular] -> 5-Oxoproline [cytosol] + L-Alanine [cytosol]
   Genes: Gctg_AT1

2. OPAHir
   2 H2O + ATP + 5-Oxoproline -> L-Glutamate + Phosphate + H+ + ADP  (cytosol)
   Genes: Oplah_AT1

3. glutathione peridoxase, EC 1.11.1.9
   2 Reduced glutathione + Hydrogen peroxide -> 2 H2O + Oxidized glutathione  (cytosol)
   Genes: Prdx2_AT1 or Gpx1_AT1 or Gpx1_AT2 or Prdx1_AT1 or Prdx2_AT3 or Prdx1_AT2 or Prdx1_AT3 or Gpx4_AT1 or Prdx2_AT2